Cardiolipin Biosynthesis CL(20:4(5Z,8Z,11Z,14Z)/14:0/18:1(9Z)/20:4(5Z,8Z,11Z,14Z)) (SMP0307718)

Organism: Mus musculus
Category: Metabolite Pathway / Metabolic

Reactions among these elements:
1. Dihydroxyacetone phosphate + NADH => Glycerol 3-phosphate + NAD; catalysed by Glycerol-3-phosphate dehydrogenase [NAD(+)], cytoplasmic (Gpd1)
2. Arachidonyl-CoA + Glycerol 3-phosphate => Coenzyme A + LysoPA(20:4(5Z,8Z,11Z,14Z)/0:0); catalysed by Glycerol-3-phosphate acyltransferase (Gpam)

Proteins:
Glycerol-3-phosphate dehydrogenase [NAD(+)], cytoplasmic (Gpd1, P13707); Glycerol-3-phosphate dehydrogenase [NAD(+)], cytoplasmic (Gpd1, Q5DTS5); 1-Acyl-sn-glycerol-3-phosphate acyltransferase epsilon (Agpat5, Q9D1E8); 1-acyl-sn-glycerol-3-phosphate acyltransferase epsilon (Agpat5, Q8CGN6); Phosphatidate cytidylyltransferase 2 (Cds2, Q99L43); Phosphatidate cytidylyltransferase 2 (Cds2, Q6NSU1); CDP-diacylglycerol--glycerol-3-phosphate 3-phosphatidyltransferase, mitochondrial (Pgs1, Q8BHF7); CDP-diacylglycerol--glycerol-3-phosphate 3-phosphatidyltransferase, mitochondrial (Pgs1, Q8R4R7); Phosphatidylglycerophosphatase and protein-tyrosine phosphatase 1 (Ptpmt1, Q66GT5); Phosphatidylglycerophosphatase and protein-tyrosine phosphatase 1 (Ptpmt1, Q9D622); Glycerol-3-phosphate acyltransferase; Cardiolipin synthase

Genes in the diagram:
Gpam, Crls1

Metabolites:
Arachidonyl-CoA; CDP-DG(18:1(9Z)/20:4(5Z,8Z,11Z,14Z)); Coenzyme A; Cytidine monophosphate; Cytidine triphosphate; Dihydroxyacetone phosphate; Glycerol 3-phosphate; Hydrogen Ion; LysoPA(20:4(5Z,8Z,11Z,14Z)/0:0); NAD; NADH; PA(20:4(5Z,8Z,11Z,14Z)/14:0); PG(16:0/16:0); Phosphate; Pyrophosphate; Tetradecanoyl-CoA ; Water

Description:
Cardiolipin (CL) is an important component of the inner mitochondrial membrane where it constitutes about 20% of the total lipid composition. It is essential for the optimal function of numerous enzymes that are involved in mitochondrial energy metabolism (Wikipedia). Cardiolipin biosynthesis occurs mainly in the mitochondria, but there also exists an alternative synthesis route for CDP-diacylglycerol that takes place in the endoplasmic reticulum. This second route may supplement this pathway. All membrane-localized enzymes are coloured dark green in the image. First, dihydroxyacetone phosphate (or glycerone phosphate) from glycolysis is used by the cytosolic enzyme glycerol-3-phosphate dehydrogenase [NAD(+)] to synthesize sn-glycerol 3-phosphate. Second, the mitochondrial outer membrane enzyme glycerol-3-phosphate acyltransferase esterifies an acyl-group to the sn-1 position of sn-glycerol 3-phosphate to form 1-acyl-sn-glycerol 3-phosphate (lysophosphatidic acid or LPA). Third, the enzyme 1-acyl-sn-glycerol-3-phosphate acyltransferase converts LPA into phosphatidic acid (PA or 1,2-diacyl-sn-glycerol 3-phosphate) by esterifying an acyl-group to the sn-2 position of the glycerol backbone. PA is then transferred to the inner mitochondrial membrane to continue cardiolipin synthesis. Fourth, magnesium-dependent phosphatidate cytidylyltransferase catalyzes the conversion of PA into CDP-diacylglycerol. Fifth, CDP-diacylglycerol--glycerol-3-phosphate 3-phosphatidyltransferase synthesizes phosphatidylglycerophosphate (PGP). Sixth, phosphatidylglycerophosphatase and protein-tyrosine phosphatase dephosphorylates PGP to form phosphatidylglycerol (PG). Last, cardiolipin synthase catalyzes the synthesis of cardiolipin by transferring a phosphatidyl group from a second CDP-diacylglycerol to PG. It requires a divalent metal cation cofactor.

References:
PMID 3027100, PMID 3755721, PMID 3015943, PMID 1721057, PMID 16682971, PMID 16141072